Path2Models BMID000000141858: Sphingolipid metabolism
Organism: Bifidobacterium animalis subsp. lactis CNCM I-2494
3 reactions and 4 genes.
The model assigns no subsystems; reactions are grouped by the KEGG pathway of their KEGG reaction, so a group may be only a fragment of its pathway. Arrows are two-way because the pipeline did not curate directions.

1. Digalactosylceramide galactohydrolase (MNXR54757_i), EC 3.2.1.22
   H2O + lactosyl-N-acylsphingosine ⇌ D-galactosyl-N-acylsphingosine + D-galactopyranose  (intracellular)
   Genes: BALAC2494_01144 or BALAC2494_01213

2. D-Glucosyl-N-acylsphingosine glucohydrolase (MNXR14480_i), EC 3.2.1.45, 3.2.1.62
   H2O + beta-D-glucosyl-(1<->1)-ceramide ⇌ N-acylsphingosine + D-glucopyranose  (intracellular)
   Genes: BALAC2494_01068 or BALAC2494_01320

3. UDP-glucose:N-acylsphingosine D-glucosyltransferase (MNXR56950_i), EC 2.4.1.80
   H(+) + UDP + beta-D-glucosyl-(1<->1)-ceramide ⇌ N-acylsphingosine + UDP-D-glucose(2-)  (intracellular)
   Genes: BALAC2494_01068 or BALAC2494_01320